Reactions with no subsystem in Saccharomyces cerevisiae (part 1 of 4)
Subsystem of Aspergillus Nidulans genome-scale model (spabinger/memosys), a genome-scale metabolic model of Saccharomyces cerevisiae. It holds 1081 reactions.

1. Isocitrate dehydrogenase (NAD+), EC 1.1.1.41
   Isocitrate + NAD+ → 2-Oxoglutarate + CO2 + NADH  (cytoplasm)

2. Homocitrate synthase, EC 2.3.3.14
   Acetyl coenzyme A + 2-Oxoglutarate + H2O → CoA + 2-Hydroxybutane-1,2,4-tricarboxylate  (cytoplasm)

3. 4-Aminobutyrate transaminase, EC 2.6.1.19
   2-Oxoglutarate + 4-Aminobutanoate → L-Glutamate + Succinate semialdehyde  (cytoplasm)

4. Glutamate decarboxylase, EC 4.1.1.15
   L-Glutamate → CO2 + 4-Aminobutanoate  (cytoplasm)

5. Glutamate decarboxylase, EC 4.1.1.15
   L-Glutamate → CO2 + 4-Aminobutanoate  (cytoplasm)

6. Dihydrofolate synthase, EC 6.3.2.12
   ATP + Dihydropteroate + L-Glutamate → ADP + Dihydrofolate + Orthophosphate  (cytoplasm)

7. Dihydrofolate reductase, EC 1.5.1.3
   Dihydrofolate + NADPH → NADP+ + Tetrahydrofolate  (cytoplasm)

8. Tetrahydrofolylpolyglutamate synthase, EC 6.3.2.17
   ATP + L-Glutamate + Tetrahydrofolate ⇌ ADP + Orthophosphate + Tetrahydrofolyl-[Glu](n)  (cytoplasm)

9. Tetrahydrofolylpolyglutamate synthase, EC 6.3.2.17
   ATP + L-Glutamate + Tetrahydrofolate ⇌ ADP + Orthophosphate + Tetrahydrofolyl-[Glu](n)  (cytoplasm)

10. Glycine hydroxymethyltransferase, EC 2.1.2.1
   L-Serine + Tetrahydrofolate ⇌ Glycine + 5,10-Methylenetetrahydrofolate  (cytoplasm)

11. Alanine-glyoxylate transaminase, EC 2.6.1.44
   L-Alanine + Glyoxylate ⇌ Glycine + Pyruvate  (cytoplasm)

12. Aminomethyltransferase, EC 2.1.2.10
   Glycine + NAD+ + Tetrahydrofolate → CO2 + 5,10-Methylenetetrahydrofolate + NADH + Ammonia  (cytoplasm)

13. Methylenetetrahydrofolate dehydrogenase (NAD+), EC 1.5.1.15
   5,10-Methylenetetrahydrofolate + NAD+ → 5,10-Methenyltetrahydrofolate + NADH + H+  (cytoplasm)

14. Methenyltetrahydrofolate cyclohydrolase, EC 3.5.4.9
   H2O + 5,10-Methenyltetrahydrofolate ⇌ Formyltetrahydrofolate  (cytoplasm)

15. 5-Formyltetrahydrofolate cyclo-ligase, EC 6.3.3.2
   ATP + Formyltetrahydrofolate → ADP + 5-Methyltetrahydrofolate + Orthophosphate  (cytoplasm)

16. Methionine synthase, EC 2.1.1.13
   L-Homocysteine + 5-Methyltetrahydrofolate → L-Methionine + Tetrahydrofolate  (cytoplasm)

17. S-Adenosylmethionine synthetase, EC 2.5.1.6
   ATP + L-Methionine → Orthophosphate + Pyrophosphate + S-Adenosyl-L-methionine  (cytoplasm)

18. Homocysteine S-methyltransferase, EC 2.1.1.10
   L-Homocysteine + S-Adenosyl-L-methionine → L-Methionine + S-Adenosyl-L-homocysteine  (cytoplasm)

19. 1099
   0.095 L-Alanine + 0.044 L-Arginine + 0.046 L-Asparagine + 0.046 L-Aspartate + 5.168 ATP + 0.011 L-Cysteine + 0.08 L-Glutamine + 0.08 L-Glutamate + 0.094 Glycine + 0.02 L-Histidine + 0.045 L-Isoleucine + 0.069 L-Leucine + 0.057 L-Lysine + 0.014 L-Methionine + 0.031 L-Phenylalanine + 0.047 L-Proline + 0.066 L-Serine + 0.048 L-Threonine + 0.018 L-Tryptophan + 0.028 L-Tyrosine + 0.064 L-Valine → 5.168 ADP + 5.168 Orthophosphate + Protein  (cytoplasm)

20. 1102
   1.5145 1,3-beta-D-Glucan [cytoplasm] + 19 ATP [cytoplasm] + 0.40759 Chitin [cytoplasm] + 0.00147 Cardiolipin [mitochondrion] + 0.00015 CoA [cytoplasm] + 0.00131 Diacylglycerol [cytoplasm] + 0.01218 Digalactosyl diglyceride [cytoplasm] + 0.02836 Deoxyribonucleic acid [cytoplasm] + 0.04153 Ergosterol [cytoplasm] + 0.08952 Glycerol [cytoplasm] + 0.00212 Glycogen [cytoplasm] + 0.00089 Lysophosphatidylcholine [cytoplasm] + 0.0028 Lysophosphatidylethanolamine [cytoplasm] + 0.00115 Monoacylglycerol [cytoplasm] + 0.05343 Monogalactosyl diglyceride [cytoplasm] + 0.21333 D-Mannitol [cytoplasm] + 0.01152 Phosphatidylcholine [cytoplasm] + 0.02457 Phosphatidylethanolamine [cytoplasm] + 3.5008 Protein [cytoplasm] + 0.00029 Phosphatidylserine [cytoplasm] + 0.18259 Ribonucleic acid [cytoplasm] + 0.00428 Triacylglycerol [cytoplasm] + 0.00015 Tetrahydrofolate [cytoplasm] + 0.0083 Zymosterol [cytoplasm] → 19 ADP [cytoplasm] + 19 Orthophosphate [cytoplasm] + Biomass [cytoplasm]

21. Adenosylhomocysteinase, EC 3.3.1.1
   H2O + S-Adenosyl-L-homocysteine → Adenosine + L-Homocysteine  (cytoplasm)

22. Cystathionine beta-synthase, EC 4.2.1.22
   L-Homocysteine + L-Serine → L-Cystathionine  (cytoplasm)

23. Cystathionine-b-lyase, EC 4.4.1.8
   L-Cystathionine → L-Homocysteine + Ammonia + Pyruvate  (cytoplasm)

24. Cystathionine beta-synthase, EC 4.2.1.22
   L-Homocysteine + L-Serine → L-Cystathionine  (cytoplasm)

25. Cystathionine gamma-lyase, EC 4.4.1.1
   L-Cystathionine → L-Cysteine + Ammonia + 2-Oxobutanoate  (cytoplasm)

26. Phosphopantothenate-cysteine ligase, EC 6.3.2.5
   D-4'-Phosphopantothenate + CTP + L-Cysteine → (R)-4'-Phosphopantothenoyl-L-cysteine + CMP + Pyrophosphate  (cytoplasm)

27. Phosphopantothenate-cysteine decarboxylase, EC 4.1.1.36
   (R)-4'-Phosphopantothenoyl-L-cysteine → Pantetheine 4'-phosphate + CO2  (cytoplasm)

28. Phospho-pantethiene adenylyltransferase, EC 2.7.7.3
   Pantetheine 4'-phosphate + ATP → Dephospho-CoA + Pyrophosphate  (cytoplasm)

29. Dephosphocoa kinase, EC 2.7.1.24
   ATP + Dephospho-CoA → ADP + CoA  (cytoplasm)

30. Biotin synthase, EC 2.8.1.6
   L-Cysteine + Dethiobiotin ⇌ Biotin  (cytoplasm)

31. gamma-Glutamylcysteine synthetase, EC 6.3.2.2
   ATP + L-Cysteine + L-Glutamate → ADP + gamma-L-Glutamyl-L-cysteine + Orthophosphate  (cytoplasm)

32. Glutathione synthetase, EC 6.3.2.3
   ATP + gamma-L-Glutamyl-L-cysteine + Glycine → ADP + Orthophosphate + Glutathione  (cytoplasm)

33. Formaldehyde dehydrogenase (glutathione), EC 1.2.1.1
   Formaldehyde + NAD+ + Glutathione ⇌ S-Formylglutathione + NADH + H+  (cytoplasm)

34. S-Formylglutathione hydrolase, EC 3.1.2.12
   S-Formylglutathione + H2O ⇌ Formate + Glutathione  (cytoplasm)

35. Oxalate decarboxylase, EC 4.1.1.2
   Oxalate ⇌ CO2 + Formate  (cytoplasm)

36. Oxalate decarboxylase, EC 4.1.1.2
   Oxalate ⇌ CO2 + Formate  (cytoplasm)

37. Formate dehydrogenase, EC 1.2.1.2
   Formate + NAD+ → CO2 + NADH  (cytoplasm)

38. Formaldehyde dehydrogenase, EC 1.2.1.46
   Formaldehyde + H2O + NAD+ ⇌ Formate + NADH  (cytoplasm)

39. Lactoylglutathione lyase, EC 4.4.1.5
   Methylglyoxal + Glutathione ⇌ (R)-S-Lactoylglutathione  (cytoplasm)

40. Hydroxyacylglutathione hydrolase, EC 3.1.2.6
   H2O + (R)-S-Lactoylglutathione → D-Lactate + Glutathione  (cytoplasm)

41. Glutathione peroxidase, EC 1.11.1.9
   Hydrogen peroxide + 2 Glutathione ⇌ Oxidized glutathione  (cytoplasm)

42. Glutathione oxidoreductase, EC 1.6.4.2
   NADPH + Oxidized glutathione → NADP+ + Glutathione  (cytoplasm)

43. gamma-Glutamyltranspeptidase, EC 2.3.2.2
   L-Alanine + Glutathione → R-S-Alanylglycine + Cys-Gly  (cytoplasm)

44. N-(5-Amino-5-carboxypentanoyl)-L-cysteinyl-D-valine synthase, EC 6.3.2.26
   L-2-Aminoadipate + 3 ATP + L-Cysteine + L-Valine → 3 AMP + N-[5-amino-5-carboxypentanoyl]-L-cysteinyl-D-valine + 3 Pyrophosphate  (cytoplasm)

45. Isopenicillin-N synthase, EC 1.21.3.1
   N-[5-amino-5-carboxypentanoyl]-L-cysteinyl-D-valine + Oxygen → 2 H2O + Isopenicillin N  (cytoplasm)

46. Isopenicillin-N N-acyltransferase, EC 2.3.1.164
   Isopenicillin N + Phenylacetyl-CoA → L-2-Aminoadipate + CoA + Penicillin G  (cytoplasm)

47. 2-Aminoadipate transaminase, EC 2.6.1.39
   2-Oxoadipate + L-Glutamate ⇌ 2-Oxoglutarate + L-2-Aminoadipate  (cytoplasm)

48. Aspartate transaminase, EC 2.6.1.1
   L-Glutamate + Oxaloacetate ⇌ 2-Oxoglutarate + L-Aspartate  (cytoplasm)

49. Aspartate alpha-decarboxylase, EC 4.1.1.11
   L-Aspartate → beta-Alanine + CO2  (cytoplasm)

50. Pantoate-B-alanine ligase, EC 6.3.2.1
   ATP + beta-Alanine + (R)-Pantoate → AMP + (R)-Pantothenate + Pyrophosphate  (cytoplasm)

51. Pantothenate kinase, EC 2.7.1.33
   ATP + (R)-Pantothenate → D-4'-Phosphopantothenate + ADP  (cytoplasm)

52. Aspartate transaminase, EC 2.6.1.1
   L-Glutamate + Oxaloacetate ⇌ 2-Oxoglutarate + L-Aspartate  (cytoplasm)

53. Aspartate transaminase, EC 2.6.1.1
   L-Glutamate + Oxaloacetate ⇌ 2-Oxoglutarate + L-Aspartate  (cytoplasm)

54. Asparagine synthetase, EC 6.3.5.4
   L-Aspartate + ATP + L-Glutamine → AMP + L-Asparagine + L-Glutamate + Pyrophosphate  (cytoplasm)

55. Asparaginase, EC 3.5.1.1
   L-Asparagine → L-Aspartate + Ammonia  (cytoplasm)

56. Asparagine synthetase, EC 6.3.5.4
   L-Aspartate + ATP + L-Glutamine → AMP + L-Asparagine + L-Glutamate + Pyrophosphate  (cytoplasm)

57. Asparaginase, EC 3.5.1.1
   L-Asparagine → L-Aspartate + Ammonia  (cytoplasm)

58. Asn-tRNA synthetase, EC 6.1.1.23
   L-Aspartate + ATP + tRNA → AMP + L-Asparaginyl-tRNA(Asn) + Pyrophosphate  (cytoplasm)

59. Asn-tRNA synthetase, EC 6.1.1.23
   L-Aspartate + ATP + tRNA → AMP + L-Asparaginyl-tRNA(Asn) + Pyrophosphate  (cytoplasm)

60. Asn-tRNA synthetase, EC 6.1.1.23
   L-Aspartate + ATP + tRNA → AMP + L-Asparaginyl-tRNA(Asn) + Pyrophosphate  (cytoplasm)

61. Arginosuccinate synthetase, EC 6.3.4.5
   L-Aspartate + ATP + L-Citrulline ⇌ AMP + N-(L-Arginino)succinate + Pyrophosphate  (cytoplasm)

62. Argininosuccinate lyase, EC 4.3.2.1
   N-(L-Arginino)succinate ⇌ L-Arginine + Fumarate  (cytoplasm)

63. Fumarate dehydratase, EC 4.2.1.2
   Fumarate + H2O ⇌ (S)-Malate  (cytoplasm)

64. Malate dehydrogenase, EC 1.1.1.37
   (S)-Malate + NAD+ ⇌ NADH + Oxaloacetate  (cytoplasm)

65. Phosphoenolpyruvate carboxykinase (ATP), EC 4.1.1.49
   ATP + Oxaloacetate → ADP + CO2 + Phosphoenolpyruvate  (cytoplasm)

66. Phosphopyruvate hydratase, EC 4.2.1.11
   2-Phospho-D-glycerate ⇌ H2O + Phosphoenolpyruvate  (cytoplasm)

67. Pyruvate kinase, EC 2.7.1.40
   ADP + Phosphoenolpyruvate → ATP + Pyruvate  (cytoplasm)

68. Pyruvate carboxylase, EC 6.4.1.1
   ATP + CO2 + Pyruvate → ADP + Oxaloacetate + Orthophosphate  (cytoplasm)

69. Phosphoenolpyruvate carboxykinase (GTP), EC 4.1.1.32
   GTP + Oxaloacetate → CO2 + GDP + Phosphoenolpyruvate  (cytoplasm)

70. 3-Deoxy-D-arabino-heptulosonate 7-phosphate, EC 2.5.1.54
   D-Erythrose 4-phosphate + Phosphoenolpyruvate → 2-Dehydro-3-deoxy-D-arabino-heptonate 7-phosphate + Orthophosphate  (cytoplasm)

71. Pentafunctional aroM polypeptide (contains: 3-dehydroquinate synthase, 3-dehydroquinate dehydratase (3-dehydroquinase), shikimate 5-dehydrogenase, shikimate kinase, and EPSP synthase), EC 4.6.1.3
   2-Dehydro-3-deoxy-D-arabino-heptonate 7-phosphate → 3-Dehydroquinate + Orthophosphate  (cytoplasm)

72. 3-Dehydroquinate dehydratase, EC 4.2.1.10
   3-Dehydroquinate → 3-Dehydroshikimate  (cytoplasm)

73. Shikimate dehydrogenase, EC 1.1.1.25
   3-Dehydroshikimate + NADPH → NADP+ + Shikimate  (cytoplasm)

74. Shikimate kinase I, II, EC 2.7.1.71
   ATP + Shikimate → ADP + Shikimate 3-phosphate  (cytoplasm)

75. 3-Phosphoshikimate-1-carboxyvinyltransferase, EC 2.5.1.19
   Phosphoenolpyruvate + Shikimate 3-phosphate → 5-O-(1-Carboxyvinyl)-3-phosphoshikimate + Orthophosphate  (cytoplasm)

76. Chorismate synthase, EC 4.6.1.4
   5-O-(1-Carboxyvinyl)-3-phosphoshikimate → Chorismate + Orthophosphate  (cytoplasm)

77. Aminodeoxychorismate synthase, EC 4.1.3.-
   Chorismate + L-Glutamine → 4-Amino-4-deoxychorismate + L-Glutamate  (cytoplasm)

78. Alanine transaminase, EC 2.6.1.2
   L-Glutamate + Pyruvate ⇌ 2-Oxoglutarate + L-Alanine  (cytoplasm)

79. Ornithine transaminase, EC 2.6.1.13
   2-Oxoglutarate + L-Ornithine → L-Glutamate + L-Glutamate 5-semialdehyde  (cytoplasm)

80. Glutamate dehydrogenase, EC 1.4.1.4
   L-Glutamate + NAD+ ⇌ 2-Oxoglutarate + NADH + Ammonia  (cytoplasm)

81. Ornithine transaminase, EC 2.6.1.13
   2-Oxoglutarate + L-Ornithine → L-Glutamate + L-Glutamate 5-semialdehyde  (cytoplasm)

82. Glutamate dehydrogenase, EC 1.4.1.4
   L-Glutamate + NADP+ ⇌ 2-Oxoglutarate + NADPH + Ammonia  (cytoplasm)

83. Glutamate synthase (NADH), EC 1.4.1.14
   2-Oxoglutarate + L-Glutamine + NADH → 2 L-Glutamate + NAD+  (cytoplasm)

84. Glutamate-ammonia ligase, EC 6.3.1.2
   ATP + L-Glutamate + Ammonia → ADP + L-Glutamine + Orthophosphate  (cytoplasm)

85. Glutamine-fructose-6-phosphate transaminase (isomerizing), EC 2.6.1.16
   beta-D-Fructose 6-phosphate + L-Glutamine → D-Glucosamine 6-phosphate + L-Glutamate  (cytoplasm)

86. Glucosamine-phosphate N-acetyltransferase, EC 2.3.1.4
   Acetyl coenzyme A + D-Glucosamine 6-phosphate ⇌ CoA + N-Acetyl-D-glucosamine 6-phosphate  (cytoplasm)

87. Phosphoacetylglucosamine mutase, EC 5.4.2.3
   N-Acetyl-D-glucosamine 6-phosphate ⇌ N-Acetyl-D-glucosamine 1-phosphate  (cytoplasm)

88. UDP-N-acetylglucosamine pyrophosphorylase, EC 2.7.7.23
   N-Acetyl-D-glucosamine 1-phosphate + UTP ⇌ Pyrophosphate + UDP-N-acetyl-D-glucosamine  (cytoplasm)

89. Chitin synthase, EC 2.4.1.16
   UDP-N-acetyl-D-glucosamine → Chitin + UDP  (cytoplasm)

90. Chitinase (Endochitinase), EC 3.2.1.14
   Chitin + H2O → N-Acetyl-D-glucosamine  (cytoplasm)

91. Chitinase (Endochitinase), EC 3.2.1.14
   Chitin + H2O → N-Acetyl-D-glucosamine  (cytoplasm)

92. Chitinase (Endochitinase), EC 3.2.1.14
   Chitin + H2O → N-Acetyl-D-glucosamine  (cytoplasm)

93. Chitinase (Endochitinase), EC 3.2.1.14
   Chitin + H2O → N-Acetyl-D-glucosamine  (cytoplasm)

94. Chitinase (Endochitinase), EC 3.2.1.14
   Chitin + H2O → N-Acetyl-D-glucosamine  (cytoplasm)

95. Chitin deacetylase, EC 3.5.1.41
   Chitin + H2O → Acetate + Chitosan  (cytoplasm)

96. Acetyl-CoA synthase, EC 6.2.1.1
   Acetate + ATP + CoA → Acetyl coenzyme A + AMP + Pyrophosphate  (cytoplasm)

97. Carnitine O-acetyltransferase, EC 2.3.1.7
   Acetyl coenzyme A + Carnitine ⇌ O-Acetylcarnitine + CoA  (cytoplasm)

98. Acetyl-CoA hydrolase, EC 3.1.2.1
   Acetyl coenzyme A + H2O → Acetate + CoA  (cytoplasm)

99. Acetyl-CoA synthase, EC 6.2.1.1
   Acetate + ATP + CoA → Acetyl coenzyme A + AMP + Pyrophosphate  (cytoplasm)

100. Serine O-acetyltransferase, EC 2.3.1.30
   Acetyl coenzyme A + L-Serine → O-Acetyl-L-serine + CoA  (cytoplasm)

101. Cysteine synthase, EC 2.5.1.47
   O-Acetyl-L-serine + Hydrogen sulfide → Acetate + L-Cysteine  (cytoplasm)

102. Cysteine synthase, EC 2.5.1.47
   O-Acetyl-L-serine + Hydrogen sulfide → Acetate + L-Cysteine  (cytoplasm)

103. Cysteine synthase, EC 2.5.1.47
   O-Acetyl-L-serine + Hydrogen sulfide → Acetate + L-Cysteine  (cytoplasm)

104. Serine O-acetyltransferase, EC 2.3.1.30
   Acetyl coenzyme A + L-Serine → O-Acetyl-L-serine + CoA  (cytoplasm)

105. Homoserine O-trans-acetylase, EC 2.3.1.31
   Acetyl coenzyme A + L-Homoserine ⇌ CoA + O-Acetyl-L-homoserine  (cytoplasm)

106. O-Acetylhomoserine (thiol)-lyase, EC 4.2.99.10
   Methanethiol + O-Acetyl-L-homoserine → Acetate + L-Methionine  (cytoplasm)

107. Cysteine synthase, EC 2.5.1.47
   Hydrogen sulfide + O-Acetyl-L-homoserine → Acetate + L-Homocysteine  (cytoplasm)

108. Cystathionine beta-synthase, EC 4.2.1.22
   L-Homocysteine + L-Serine → L-Cystathionine  (cytoplasm)

109. Vitamin B12-(cobalamin)-independent methionine synthase, EC 2.1.1.14
   L-Homocysteine + 5-Methyltetrahydropteroyltri-L-glutamate → L-Methionine + Tetrahydropteroyltri-L-glutamate  (cytoplasm)

110. Diamine transaminase, EC 2.6.1.29
   Acetyl coenzyme A + Spermidine → N1-Acetylspermidine + CoA  (cytoplasm)

111. Polyamine oxidase, EC 1.5.3.11
   N1-Acetylspermidine + Oxygen → 3-Aminopropanal + N-Acetylputrescine + Hydrogen peroxide  (cytoplasm)

112. Polyamine oxidase, EC 1.5.3.11
   N-Acetylputrescine + Oxygen → 3-Aminopropanal + 4-Aminobutyraldehyde + Hydrogen peroxide  (cytoplasm)

113. Diamine transaminase, EC 2.6.1.29
   Acetyl coenzyme A + Spermine → N1-Acetylspermine + CoA  (cytoplasm)

114. Polyamine oxidase, EC 1.5.3.11
   N1-Acetylspermine + Oxygen → 3-Aminopropanal + N1-Acetylspermidine + Hydrogen peroxide  (cytoplasm)

115. Peptide alpha-N-acetyltransferase, EC 2.3.1.88
   Acetyl coenzyme A + Peptide → Nalpha-Acetylpeptide + CoA  (cytoplasm)

116. Acetyl-CoA C-acetyltransferase, EC 2.3.1.9
   2 Acetyl coenzyme A ⇌ Acetoacetyl coenzyme A + CoA  (cytoplasm)

117. Acetyl-CoA C-acetyltransferase, EC 2.3.1.9
   2 Acetyl coenzyme A ⇌ Acetoacetyl coenzyme A + CoA  (cytoplasm)

118. Acetyl-CoA C-acetyltransferase, EC 2.3.1.9
   2 Acetyl coenzyme A ⇌ Acetoacetyl coenzyme A + CoA  (cytoplasm)

119. 3-Hydroxy-3-methylglutaryl coenzyme A synthase, EC 4.1.3.5
   CoA + (S)-3-Hydroxy-3-methylglutaryl-CoA ⇌ Acetoacetyl coenzyme A + Acetyl coenzyme A  (cytoplasm)

120. Acetyl-CoA carboxylase / Biotin carboxylase, EC 6.4.1.2, 6.3.4.14
   Acetyl coenzyme A + ATP + CO2 ⇌ ADP + Malonyl coenzyme A + Orthophosphate  (cytoplasm)

121. Acetyl-CoA carboxylase / Biotin carboxylase, EC 6.4.1.2, 6.3.4.14
   Acetyl coenzyme A + ATP + CO2 ⇌ ADP + Malonyl coenzyme A + Orthophosphate  (cytoplasm)

122. Acetyl-CoA carboxylase / Biotin carboxylase, EC 6.4.1.2, 6.3.4.14
   Acetyl coenzyme A + ATP + CO2 ⇌ ADP + Malonyl coenzyme A + Orthophosphate  (cytoplasm)

123. Fatty-acyl-CoA synthase, EC 4.2.1.61, 1.3.1.9, 2.3.1.38, 2.3.1.39, 3.1.2.14, 2.3.1.86, 2.3.1.85, 1.1.1.100, 2.3.1.41
   Acyl-carrier protein + Malonyl coenzyme A ⇌ CoA + Malonyl-[acyl-carrier protein]  (cytoplasm)

124. Fatty-acyl-CoA synthase, EC 4.2.1.61, 1.3.1.9, 2.3.1.38, 2.3.1.39, 3.1.2.14, 2.3.1.86, 2.3.1.85, 1.1.1.100, 2.3.1.41
   Acyl-carrier protein + Malonyl coenzyme A ⇌ CoA + Malonyl-[acyl-carrier protein]  (cytoplasm)

125. Fatty-acyl-CoA synthase, EC 4.2.1.61, 1.3.1.9, 2.3.1.38, 2.3.1.39, 3.1.2.14, 2.3.1.86, 2.3.1.85, 1.1.1.100, 2.3.1.41
   Acyl-carrier protein + Malonyl coenzyme A ⇌ CoA + Malonyl-[acyl-carrier protein]  (cytoplasm)

126. B-Ketoacyl-ACP synthase, EC 6.4.1.2, 6.3.4.1, 2.3.1.85, 1.1.1.100, 2.3.1.41, 4.2.1.61
   Acyl-[acyl-carrier protein] + 4 Malonyl-[acyl-carrier protein] + 8 NADPH → 4 Acyl-carrier protein + Decanoyl-[acp] + 4 CO2 + 8 NADP+  (cytoplasm)

127. Fatty-acyl-CoA synthase, EC 4.2.1.61, 1.3.1.9, 2.3.1.38, 2.3.1.39, 3.1.2.14, 2.3.1.86
   Acetyl coenzyme A + Acyl-carrier protein ⇌ Acyl-[acyl-carrier protein] + CoA  (cytoplasm)

128. Fatty-acyl-CoA synthase, EC 4.2.1.61, 1.3.1.9, 2.3.1.38, 2.3.1.39, 3.1.2.14, 2.3.1.86
   Acetyl coenzyme A + Acyl-carrier protein ⇌ Acyl-[acyl-carrier protein] + CoA  (cytoplasm)

129. Fatty-acyl-CoA synthase, EC 4.2.1.61, 1.3.1.9, 2.3.1.38, 2.3.1.39, 3.1.2.14, 2.3.1.86
   Acetyl coenzyme A + Acyl-carrier protein ⇌ Acyl-[acyl-carrier protein] + CoA  (cytoplasm)

130. B-Ketoacyl-ACP synthase, EC 6.4.1.2, 6.3.4.1, 2.3.1.85, 1.1.1.100, 2.3.1.41, 4.2.1.61
   Acyl-[acyl-carrier protein] + 5 Malonyl-[acyl-carrier protein] + 10 NADPH → 5 Acyl-carrier protein + Dodecanoyl-[acyl-carrier protein] + 5 CO2 + 10 NADP+  (cytoplasm)

131. Glycerol-3-phosphate acyltransferase, EC 2.3.1.15
   0.0798 Dodecanoyl-[acyl-carrier protein] + 0.0835 Myristoyl-[acyl-carrier protein] + 0.1052 Tetradecenoyl-[acyl-carrier protein] + 0.7732 Hexadecanoyl-[acp] + 0.139 Hexadecenoyl-[acp] + 0.0991 Hexadecadienoic acid-[acyl-carrier protein] + 0.1355 Heptadecanoic acid-[acyl-carrier protein] + 0.2765 Stearoyl-[acyl-carrier protein] + 0.4377 Oleoyl-[acyl-carrier protein] + 0.9546 Linolenoyl-[acyl-carrier protein] + 0.1805 Octadecatrienoic acid-[acyl-carrier protein] + 0.0148 Eicosanoic acid-[acyl-carrier protein] + sn-Glycerol 3-phosphate → Acyl-carrier protein + Acyl-sn-glycerol 3-phosphate  (cytoplasm)

132. 1-Acylglycerol-3-phosphate acyltransferase, EC 2.3.1.51
   Acyl-sn-glycerol 3-phosphate + 0.0798 Dodecanoyl-[acyl-carrier protein] + 0.0835 Myristoyl-[acyl-carrier protein] + 0.1052 Tetradecenoyl-[acyl-carrier protein] + 0.7732 Hexadecanoyl-[acp] + 0.139 Hexadecenoyl-[acp] + 0.0991 Hexadecadienoic acid-[acyl-carrier protein] + 0.1355 Heptadecanoic acid-[acyl-carrier protein] + 0.2765 Stearoyl-[acyl-carrier protein] + 0.4377 Oleoyl-[acyl-carrier protein] + 0.9546 Linolenoyl-[acyl-carrier protein] + 0.1805 Octadecatrienoic acid-[acyl-carrier protein] + 0.0148 Eicosanoic acid-[acyl-carrier protein] → Acyl-carrier protein + Phosphatidate  (cytoplasm)

133. CDP-diacylglycerol synthetase, EC 2.7.7.41
   CTP + Phosphatidate ⇌ CDPdiacylglycerol + Pyrophosphate  (cytoplasm)

134. Phosphatidylserine synthase, EC 2.7.8.8
   CDPdiacylglycerol + L-Serine ⇌ CMP + Phosphatidylserine  (cytoplasm)

135. Phosphatidylserine decarboxylase, EC 4.1.1.65
   Phosphatidylserine → CO2 + Phosphatidylethanolamine  (cytoplasm)

136. Phosphatidylethanolamine N-methyltransferase, EC 2.1.1.17
   Phosphatidylethanolamine + S-Adenosyl-L-methionine → Phosphatidyl-N-methylethanolamine + S-Adenosyl-L-homocysteine  (cytoplasm)

137. Methylene-fatty-acyl-phospholipid synthase., EC 2.1.1.16
   Phosphatidyl-N-methylethanolamine + S-Adenosyl-L-methionine → Phosphatidyl-N-dimethylethanolamine + S-Adenosyl-L-homocysteine  (cytoplasm)

138. Methylene-fatty-acyl-phospholipid synthase., EC 2.1.1.16
   Phosphatidyl-N-dimethylethanolamine + S-Adenosyl-L-methionine → Phosphatidylcholine + S-Adenosyl-L-homocysteine  (cytoplasm)

139. Phospholipases, EC 3.1.1.4, 3.1.1.32
   Phosphatidylcholine → 0.0798 Dodecanoyl-[acyl-carrier protein] + 0.0835 Myristoyl-[acyl-carrier protein] + 0.1052 Tetradecenoyl-[acyl-carrier protein] + 0.7732 Hexadecanoyl-[acp] + 0.139 Hexadecenoyl-[acp] + 0.0991 Hexadecadienoic acid-[acyl-carrier protein] + 0.1355 Heptadecanoic acid-[acyl-carrier protein] + 0.2765 Stearoyl-[acyl-carrier protein] + 0.4377 Oleoyl-[acyl-carrier protein] + 0.9546 Linolenoyl-[acyl-carrier protein] + 0.1805 Octadecatrienoic acid-[acyl-carrier protein] + 0.0148 Eicosanoic acid-[acyl-carrier protein] + Lysophosphatidylcholine  (cytoplasm)

140. Glycerol-3-phosphate acyltransferase, EC 2.3.1.15
   0.0798 Dodecanoyl-[acyl-carrier protein] + 0.0835 Myristoyl-[acyl-carrier protein] + 0.1052 Tetradecenoyl-[acyl-carrier protein] + 0.7732 Hexadecanoyl-[acp] + 0.139 Hexadecenoyl-[acp] + 0.0991 Hexadecadienoic acid-[acyl-carrier protein] + 0.1355 Heptadecanoic acid-[acyl-carrier protein] + 0.2765 Stearoyl-[acyl-carrier protein] + 0.4377 Oleoyl-[acyl-carrier protein] + 0.9546 Linolenoyl-[acyl-carrier protein] + 0.1805 Octadecatrienoic acid-[acyl-carrier protein] + 0.0148 Eicosanoic acid-[acyl-carrier protein] + Glycerone phosphate → Acyl-carrier protein + Acyldihydroxyacetone phosphate  (cytoplasm)

141. Acylglycerone-phosphate reductase, EC 1.1.1.101
   Acyldihydroxyacetone phosphate + NADPH → Acyl-sn-glycerol 3-phosphate + NADP+  (cytoplasm)

142. Acylglycerone-phosphate reductase, EC 1.1.1.101
   Acyldihydroxyacetone phosphate + NADPH → Acyl-sn-glycerol 3-phosphate + NADP+  (cytoplasm)

143. 1-acylglycerol-3-phosphate acyltransferase, EC 2.3.1.20
   0.0821 Dodecanoyl-[acyl-carrier protein] + 0.0444 Myristoyl-[acyl-carrier protein] + 0.0407 Tetradecenoyl-[acyl-carrier protein] + 0.0081 Pentadecanoic acid-[acyl-carrier protein] + 0.5161 Hexadecanoyl-[acp] + 0.0681 Hexadecenoyl-[acp] + 0.0276 Hexadecadienoic acid-[acyl-carrier protein] + 0.0039 Heptadecanoic acid-[acyl-carrier protein] + 0.086 Stearoyl-[acyl-carrier protein] + 1.2429 Oleoyl-[acyl-carrier protein] + 1.087 Linolenoyl-[acyl-carrier protein] + 0.1051 Octadecatrienoic acid-[acyl-carrier protein] + 0.02 Eicosanoic acid-[acyl-carrier protein] + Diacylglycerol → Acyl-carrier protein + Triacylglycerol  (cytoplasm)

144. Triacylglycerol lipase, EC 3.1.1.3
   H2O + Triacylglycerol → 0.0821 Dodecanoyl-[acyl-carrier protein] + 0.0444 Myristoyl-[acyl-carrier protein] + 0.0407 Tetradecenoyl-[acyl-carrier protein] + 0.0081 Pentadecanoic acid-[acyl-carrier protein] + 0.5161 Hexadecanoyl-[acp] + 0.0681 Hexadecenoyl-[acp] + 0.0276 Hexadecadienoic acid-[acyl-carrier protein] + 0.0039 Heptadecanoic acid-[acyl-carrier protein] + 0.086 Stearoyl-[acyl-carrier protein] + 1.2429 Oleoyl-[acyl-carrier protein] + 1.087 Linolenoyl-[acyl-carrier protein] + 0.1051 Octadecatrienoic acid-[acyl-carrier protein] + 0.02 Eicosanoic acid-[acyl-carrier protein] + Diacylglycerol  (cytoplasm)

145. 3-Hydroxypalmitoyl-[acyl-carrier-protein] dehydratase, EC 4.2.1.61
   (3R)-3-Hydroxypalmitoyl-[acyl-carrier protein] ⇌ Hexadecenoyl-[acp]  (cytoplasm)

146. 3-Hydroxypalmitoyl-[acyl-carrier-protein] dehydratase, EC 4.2.1.61
   (3R)-3-Hydroxypalmitoyl-[acyl-carrier protein] ⇌ Hexadecenoyl-[acp]  (cytoplasm)

147. 3-Hydroxypalmitoyl-[acyl-carrier-protein] dehydratase, EC 4.2.1.61
   (3R)-3-Hydroxypalmitoyl-[acyl-carrier protein] ⇌ Hexadecenoyl-[acp]  (cytoplasm)

148. Diacylglycerol cholinephosphotransferase, EC 2.7.8.2
   CDPcholine + Diacylglycerol → CMP + Phosphatidylcholine  (cytoplasm)

149. Ethanolaminephosphotransferase., EC 2.7.8.1
   CDPethanolamine + Diacylglycerol ⇌ CMP + Phosphatidylethanolamine  (cytoplasm)

150. Phospholipases, EC 3.1.1.4, 3.1.1.32
   Phosphatidylethanolamine → 0.0798 Dodecanoyl-[acyl-carrier protein] + 0.0835 Myristoyl-[acyl-carrier protein] + 0.1052 Tetradecenoyl-[acyl-carrier protein] + 0.7732 Hexadecanoyl-[acp] + 0.139 Hexadecenoyl-[acp] + 0.0991 Hexadecadienoic acid-[acyl-carrier protein] + 0.1355 Heptadecanoic acid-[acyl-carrier protein] + 0.2765 Stearoyl-[acyl-carrier protein] + 0.4377 Oleoyl-[acyl-carrier protein] + 0.9546 Linolenoyl-[acyl-carrier protein] + 0.1805 Octadecatrienoic acid-[acyl-carrier protein] + 0.0148 Eicosanoic acid-[acyl-carrier protein] + Lysophosphatidylethanolamine  (cytoplasm)

151. Triacylglycerol lipase, EC 3.1.1.3
   Diacylglycerol + H2O → 0.0821 Dodecanoyl-[acyl-carrier protein] + 0.0444 Myristoyl-[acyl-carrier protein] + 0.0407 Tetradecenoyl-[acyl-carrier protein] + 0.0081 Pentadecanoic acid-[acyl-carrier protein] + 0.5161 Hexadecanoyl-[acp] + 0.0681 Hexadecenoyl-[acp] + 0.0276 Hexadecadienoic acid-[acyl-carrier protein] + 0.0039 Heptadecanoic acid-[acyl-carrier protein] + 0.086 Stearoyl-[acyl-carrier protein] + 1.2429 Oleoyl-[acyl-carrier protein] + 1.087 Linolenoyl-[acyl-carrier protein] + 0.1051 Octadecatrienoic acid-[acyl-carrier protein] + 0.02 Eicosanoic acid-[acyl-carrier protein] + Monoacylglycerol  (cytoplasm)

152. Triacylglycerol lipase, EC 3.1.1.3
   Diacylglycerol + H2O → 0.0821 Dodecanoyl-[acyl-carrier protein] + 0.0444 Myristoyl-[acyl-carrier protein] + 0.0407 Tetradecenoyl-[acyl-carrier protein] + 0.0081 Pentadecanoic acid-[acyl-carrier protein] + 0.5161 Hexadecanoyl-[acp] + 0.0681 Hexadecenoyl-[acp] + 0.0276 Hexadecadienoic acid-[acyl-carrier protein] + 0.0039 Heptadecanoic acid-[acyl-carrier protein] + 0.086 Stearoyl-[acyl-carrier protein] + 1.2429 Oleoyl-[acyl-carrier protein] + 1.087 Linolenoyl-[acyl-carrier protein] + 0.1051 Octadecatrienoic acid-[acyl-carrier protein] + 0.02 Eicosanoic acid-[acyl-carrier protein] + Monoacylglycerol  (cytoplasm)

153. Triacylglycerol lipase, EC 3.1.1.3
   Diacylglycerol + H2O → 0.0821 Dodecanoyl-[acyl-carrier protein] + 0.0444 Myristoyl-[acyl-carrier protein] + 0.0407 Tetradecenoyl-[acyl-carrier protein] + 0.0081 Pentadecanoic acid-[acyl-carrier protein] + 0.5161 Hexadecanoyl-[acp] + 0.0681 Hexadecenoyl-[acp] + 0.0276 Hexadecadienoic acid-[acyl-carrier protein] + 0.0039 Heptadecanoic acid-[acyl-carrier protein] + 0.086 Stearoyl-[acyl-carrier protein] + 1.2429 Oleoyl-[acyl-carrier protein] + 1.087 Linolenoyl-[acyl-carrier protein] + 0.1051 Octadecatrienoic acid-[acyl-carrier protein] + 0.02 Eicosanoic acid-[acyl-carrier protein] + Monoacylglycerol  (cytoplasm)

154. Triacylglycerol lipase, EC 3.1.1.3
   Diacylglycerol + H2O → 0.0821 Dodecanoyl-[acyl-carrier protein] + 0.0444 Myristoyl-[acyl-carrier protein] + 0.0407 Tetradecenoyl-[acyl-carrier protein] + 0.0081 Pentadecanoic acid-[acyl-carrier protein] + 0.5161 Hexadecanoyl-[acp] + 0.0681 Hexadecenoyl-[acp] + 0.0276 Hexadecadienoic acid-[acyl-carrier protein] + 0.0039 Heptadecanoic acid-[acyl-carrier protein] + 0.086 Stearoyl-[acyl-carrier protein] + 1.2429 Oleoyl-[acyl-carrier protein] + 1.087 Linolenoyl-[acyl-carrier protein] + 0.1051 Octadecatrienoic acid-[acyl-carrier protein] + 0.02 Eicosanoic acid-[acyl-carrier protein] + Monoacylglycerol  (cytoplasm)

155. UDPgalactose:1,2-diacylglycerol 3-beta-D-galactosyltransferase, EC 2.4.1.46
   Diacylglycerol + UDPgalactose ⇌ Monogalactosyl diglyceride + UDP  (cytoplasm)

156. Galactolipid galactosyltransferase, EC 2.4.1.184
   Monogalactosyl diglyceride + UDPgalactose ⇌ Digalactosyl diglyceride + UDP  (cytoplasm)

157. Triacylglycerol lipase, EC 3.1.1.3
   H2O + Triacylglycerol → 0.0821 Dodecanoyl-[acyl-carrier protein] + 0.0444 Myristoyl-[acyl-carrier protein] + 0.0407 Tetradecenoyl-[acyl-carrier protein] + 0.0081 Pentadecanoic acid-[acyl-carrier protein] + 0.5161 Hexadecanoyl-[acp] + 0.0681 Hexadecenoyl-[acp] + 0.0276 Hexadecadienoic acid-[acyl-carrier protein] + 0.0039 Heptadecanoic acid-[acyl-carrier protein] + 0.086 Stearoyl-[acyl-carrier protein] + 1.2429 Oleoyl-[acyl-carrier protein] + 1.087 Linolenoyl-[acyl-carrier protein] + 0.1051 Octadecatrienoic acid-[acyl-carrier protein] + 0.02 Eicosanoic acid-[acyl-carrier protein] + Diacylglycerol  (cytoplasm)

158. Triacylglycerol lipase, EC 3.1.1.3
   H2O + Triacylglycerol → 0.0821 Dodecanoyl-[acyl-carrier protein] + 0.0444 Myristoyl-[acyl-carrier protein] + 0.0407 Tetradecenoyl-[acyl-carrier protein] + 0.0081 Pentadecanoic acid-[acyl-carrier protein] + 0.5161 Hexadecanoyl-[acp] + 0.0681 Hexadecenoyl-[acp] + 0.0276 Hexadecadienoic acid-[acyl-carrier protein] + 0.0039 Heptadecanoic acid-[acyl-carrier protein] + 0.086 Stearoyl-[acyl-carrier protein] + 1.2429 Oleoyl-[acyl-carrier protein] + 1.087 Linolenoyl-[acyl-carrier protein] + 0.1051 Octadecatrienoic acid-[acyl-carrier protein] + 0.02 Eicosanoic acid-[acyl-carrier protein] + Diacylglycerol  (cytoplasm)

159. Triacylglycerol lipase, EC 3.1.1.3
   H2O + Triacylglycerol → 0.0821 Dodecanoyl-[acyl-carrier protein] + 0.0444 Myristoyl-[acyl-carrier protein] + 0.0407 Tetradecenoyl-[acyl-carrier protein] + 0.0081 Pentadecanoic acid-[acyl-carrier protein] + 0.5161 Hexadecanoyl-[acp] + 0.0681 Hexadecenoyl-[acp] + 0.0276 Hexadecadienoic acid-[acyl-carrier protein] + 0.0039 Heptadecanoic acid-[acyl-carrier protein] + 0.086 Stearoyl-[acyl-carrier protein] + 1.2429 Oleoyl-[acyl-carrier protein] + 1.087 Linolenoyl-[acyl-carrier protein] + 0.1051 Octadecatrienoic acid-[acyl-carrier protein] + 0.02 Eicosanoic acid-[acyl-carrier protein] + Diacylglycerol  (cytoplasm)

160. Phosphatidylserine decarboxylase, EC 4.1.1.65
   Phosphatidylserine → CO2 + Phosphatidylethanolamine  (cytoplasm)

161. Phosphatidylserine decarboxylase, EC 4.1.1.65
   Phosphatidylserine → CO2 + Phosphatidylethanolamine  (cytoplasm)

162. Phosphatidylinositol synthase, EC 2.7.8.11
   CDPdiacylglycerol + myo-Inositol → CMP + 1-Phosphatidyl-D-myo-inositol  (cytoplasm)

163. Phosphatidylinositol 3-kinase, EC 2.7.1.137
   ATP + 1-Phosphatidyl-D-myo-inositol → ADP + 1-Phosphatidyl-1D-myo-inositol 3-phosphate  (cytoplasm)

164. Phosphatidylinositol 3-kinase, EC 2.7.1.137
   ATP + 1-Phosphatidyl-D-myo-inositol → ADP + 1-Phosphatidyl-1D-myo-inositol 3-phosphate  (cytoplasm)

165. Phosphatidylinositol 3-kinase, EC 2.7.1.137
   ATP + 1-Phosphatidyl-D-myo-inositol → ADP + 1-Phosphatidyl-1D-myo-inositol 3-phosphate  (cytoplasm)

166. Phosphatidylinositol 3-kinase, EC 2.7.1.137
   ATP + 1-Phosphatidyl-D-myo-inositol → ADP + 1-Phosphatidyl-1D-myo-inositol 3-phosphate  (cytoplasm)

167. Phosphatidylinositol 4-kinase, EC 2.7.1.67
   ATP + 1-Phosphatidyl-D-myo-inositol → ADP + 1-Phosphatidyl-1D-myo-inositol 4-phosphate  (cytoplasm)

168. Phosphatidylinositol-4-phosphate 5-kinase, EC 2.7.1.68
   ATP + 1-Phosphatidyl-1D-myo-inositol 4-phosphate → ADP + 1-Phosphatidyl-D-myo-inositol 4,5-bisphosphate  (cytoplasm)

169. 1-Phosphatidylinositol-4,5-bisphosphate phosphodiesterase, EC 3.1.4.11
   1-Phosphatidyl-D-myo-inositol 4,5-bisphosphate → Diacylglycerol + D-myo-inositol 1,4,5-trisphosphate  (cytoplasm)

170. 1-Phosphatidylinositol-4,5-bisphosphate phosphodiesterase, EC 3.1.4.11
   1-Phosphatidyl-D-myo-inositol 4,5-bisphosphate → Diacylglycerol + D-myo-inositol 1,4,5-trisphosphate  (cytoplasm)

171. Phosphatidylinositol 4-kinase, EC 2.7.1.67
   ATP + 1-Phosphatidyl-D-myo-inositol → ADP + 1-Phosphatidyl-1D-myo-inositol 4-phosphate  (cytoplasm)

172. MIP2C synthase, EC 2.-.-.-
   Ceramide-3 + 1-Phosphatidyl-D-myo-inositol → Inositol phosphorylceramide  (cytoplasm)

173. MIPC synthase
   GDPmannose + Inositol phosphorylceramide → Mannose-inositol-P-ceramide  (cytoplasm)

174. MIP2C synthase, EC 2.-.-.-
   Mannose-inositol-P-ceramide + 1-Phosphatidyl-D-myo-inositol → Inositol-mannose-P-inositol-P-ceramide  (cytoplasm)

175. Diacylglycerol pyrophosphate phosphatase, EC 3.1.3.-, 3.1.3.4
   Phosphatidate → Diacylglycerol + Orthophosphate  (cytoplasm)

176. Diacylglycerol pyrophosphate phosphatase, EC 3.1.3.-, 3.1.3.4
   Phosphatidate → Diacylglycerol + Orthophosphate  (cytoplasm)

177. Diacylglycerol pyrophosphate phosphatase, EC 3.1.3.-, 3.1.3.4
   Phosphatidate → Diacylglycerol + Orthophosphate  (cytoplasm)

178. B-Ketoacyl-ACP synthase, EC 6.4.1.2, 6.3.4.1, 2.3.1.85, 1.1.1.100, 2.3.1.41, 4.2.1.61
   Acyl-[acyl-carrier protein] + 6 Malonyl-[acyl-carrier protein] + 12 NADPH → 6 Acyl-carrier protein + Myristoyl-[acyl-carrier protein] + 6 CO2 + 12 NADP+  (cytoplasm)

179. B-Ketoacyl-ACP synthase, EC 6.4.1.2, 6.3.4.1, 2.3.1.85, 1.1.1.100, 2.3.1.41, 4.2.1.61
   Acyl-[acyl-carrier protein] + 6 Malonyl-[acyl-carrier protein] + 11 NADPH → 6 Acyl-carrier protein + Tetradecenoyl-[acyl-carrier protein] + 6 CO2 + 11 NADP+  (cytoplasm)

180. B-Ketoacyl-ACP synthase, EC 6.4.1.2, 6.3.4.1, 2.3.1.85, 1.1.1.100, 2.3.1.41, 4.2.1.61
   Acyl-[acyl-carrier protein] + 7 Malonyl-[acyl-carrier protein] + 14 NADPH → 7 Acyl-carrier protein + Hexadecanoyl-[acp] + 7 CO2 + 14 NADP+  (cytoplasm)

181. B-Ketoacyl-ACP synthase, EC 6.4.1.2, 6.3.4.1, 2.3.1.85, 1.1.1.100, 2.3.1.41, 4.2.1.61
   Acyl-[acyl-carrier protein] + 7 Malonyl-[acyl-carrier protein] + 13 NADPH → 7 Acyl-carrier protein + Hexadecenoyl-[acp] + 7 CO2 + 13 NADP+  (cytoplasm)

182. B-Ketoacyl-ACP synthase, EC 6.4.1.2, 6.3.4.1, 2.3.1.85, 1.1.1.100, 2.3.1.41, 4.2.1.61
   Acyl-[acyl-carrier protein] + 8 Malonyl-[acyl-carrier protein] + 16 NADPH → 8 Acyl-carrier protein + Stearoyl-[acyl-carrier protein] + 8 CO2 + 16 NADP+  (cytoplasm)

183. B-Ketoacyl-ACP synthase, EC 6.4.1.2, 6.3.4.1, 2.3.1.85, 1.1.1.100, 2.3.1.41, 4.2.1.61
   Acyl-[acyl-carrier protein] + 8 Malonyl-[acyl-carrier protein] + 15 NADPH → 8 Acyl-carrier protein + Oleoyl-[acyl-carrier protein] + 8 CO2 + 15 NADP+  (cytoplasm)

184. B-Ketoacyl-ACP synthase, EC 6.4.1.2, 6.3.4.1, 2.3.1.85, 1.1.1.100, 2.3.1.41, 4.2.1.61
   Acyl-[acyl-carrier protein] + 8 Malonyl-[acyl-carrier protein] + 14 NADPH → 8 Acyl-carrier protein + Linolenoyl-[acyl-carrier protein] + 8 CO2 + 14 NADP+  (cytoplasm)

185. Enoyl-ACP reductase, EC 1.3.1.9
   Acyl-[acyl-carrier protein] + NAD+ ⇌ 2,3-Dehydroacyl-[acyl-carrier-protein] + NADH  (cytoplasm)

186. Enoyl-ACP reductase, EC 1.3.1.9
   Acyl-[acyl-carrier protein] + NAD+ ⇌ 2,3-Dehydroacyl-[acyl-carrier-protein] + NADH  (cytoplasm)

187. Enoyl-ACP reductase, EC 1.3.1.9
   Acyl-[acyl-carrier protein] + NAD+ ⇌ 2,3-Dehydroacyl-[acyl-carrier-protein] + NADH  (cytoplasm)

188. B-Ketoacyl-ACP synthase, EC 6.4.1.2, 6.3.4.1, 2.3.1.85, 1.1.1.100, 2.3.1.41, 4.2.1.61
   2 Acyl-[acyl-carrier protein] + 17 Malonyl-[acyl-carrier protein] + 34 NADPH → 17 Acyl-carrier protein + 2 Pentadecanoic acid-[acyl-carrier protein] + 17 CO2 + 34 NADP+  (cytoplasm)

189. B-Ketoacyl-ACP synthase, EC 6.4.1.2, 6.3.4.1, 2.3.1.85, 1.1.1.100, 2.3.1.41, 4.2.1.61
   Acyl-[acyl-carrier protein] + 7 Malonyl-[acyl-carrier protein] + 12 NADPH → 7 Acyl-carrier protein + Hexadecadienoic acid-[acyl-carrier protein] + 7 CO2 + 12 NADP+  (cytoplasm)

190. B-Ketoacyl-ACP synthase, EC 6.4.1.2, 6.3.4.1, 2.3.1.85, 1.1.1.100, 2.3.1.41, 4.2.1.61
   2 Acyl-[acyl-carrier protein] + 19 Malonyl-[acyl-carrier protein] + 38 NADPH → 19 Acyl-carrier protein + 2 Heptadecanoic acid-[acyl-carrier protein] + 19 CO2 + 38 NADP+  (cytoplasm)